Skeletal Muscle ['T1(81439)'] (ACabbia/tissueModels-distance): genome-scale metabolic model of an organism or community that the file does not name
File SKM_UT_11.xml in the GitHub repository ACabbia/tissueModels-distance.

The model has 3300 reactions, 2444 metabolites and 1224 genes. Metabolites by compartment: cytoplasm 718, mitochondrion 578, peroxisome 313, extracellular space 301, endoplasmic reticulum 231, Golgi apparatus 130, lysosome 117, nucleus 55, mitochondrial intermembrane space 1.
The model file names no subsystems; reactions are grouped by the subsystem or pathway that their identifiers have in BiGG, VMH, KEGG or MetaCyc, so a group may be only a fragment of its pathway.

Subsystems (reactions, genes):
- Transport, extracellular: 607, 146
- Fatty acid oxidation: 437, 64
- Reactions with no subsystem: 241, 179
- Exchange and demand reactions: 146, 0
- Exchange/demand reaction: 127, 0
- Transport, Mitochondrial: 100, 27
- EICOSANOID METABOLISM: 91, 43
- Transport, Peroxisomal: 83, 9
- Carnitine shuttle: 80, 6
- Nucleotides: 65, 30
- Transport, Endoplasmic Reticular: 63, 7
- Keratan sulfate degradation: 60, 10
- Keratan sulfate biosynthesis: 59, 21
- Nucleotide Salvage Pathway: 49, 81
- Transport: 49, 21
- N-Glycan biosynthesis: 48, 18
- Valine, leucine, and isoleucine metabolism: 32, 36
- Inositol phosphate metabolism: 32, 55
- Sphingolipid metabolism: 29, 31
- Bile acid synthesis: 29, 25
- Transport, Lysosomal: 29, 23
- Fatty acid activation: 28, 8
- Drug metabolism: 28, 14
- Cholesterol metabolism: 26, 15
- Glycolysis / Gluconeogenesis: 24, 50
- Glycerophospholipid metabolism: 24, 50
- Transport, Golgi Apparatus: 24, 6
- Tyrosine metabolism: 23, 28
- Alternate Carbon Metabolism: 23, 45
- Transport, Nuclear: 22, 0
- Glycosylphosphatidylinositol (GPI)-anchor biosynthesis: 21, 18
- Bile Acid Biosynthesis: 20, 12
- Cofactor and Prosthetic Group Biosynthesis: 19, 21
- Fatty Acid Metabolism: 18, 9
- ANDROGEN AND ESTROGEN SYNTHESIS AND METABOLISM: 18, 5
- Cysteine Metabolism: 16, 12
- Aminosugar metabolism: 16, 19
- Citric Acid Cycle: 15, 24
- Ubiquinone Biosynthesis: 14, 4
- Arginine and proline metabolism: 14, 11
- Pyruvate metabolism: 14, 36
- Starch and sucrose metabolism: 14, 18
- Arachidonic acid metabolism: 14, 9
- Fructose and mannose metabolism: 12, 17
- Fatty acid oxidation, peroxisome: 12, 6
- PHOSPHATIDYLINOSITOL PHOSPHATE METABOLISM: 12, 12
- N-Glycan Degradation: 11, 10
- Fatty acid elongation: 11, 7
- Fatty acid synthesis: 11, 10
- Folate Metabolism: 11, 16
- NAD Metabolism: 11, 10
- Purine and Pyrimidine Biosynthesis: 10, 12
- beta-Alanine metabolism: 9, 18
- Tryptophan metabolism: 9, 16
- Triacylglycerol Synthesis: 9, 24
- Alanine and Aspartate Metabolism: 9, 11
- Urea cycle/amino group metabolism: 9, 13
- Pentose phosphate pathway: 9, 10
- Steroid Metabolism: 8, 10
- Oxidative Phosphorylation: 8, 100
- Pyrimidine catabolism: 7, 8
- Pentose and glucuronate interconversions: 7, 4
- Blood Group Biosynthesis: 7, 5
- ROS Detoxification: 7, 4
- O-Glycan biosynthesis: 7, 20
- COA SYNTHESIS: 7, 9
- Pyrimidine synthesis: 7, 6
- Propanoate metabolism: 6, 16
- Lysine metabolism: 6, 6
- Methionine and cysteine metabolism: 6, 12
- Steroid biosynthesis: 6, 7
- Cell Envelope Biosynthesis: 6, 12
- Glutathione metabolism: 6, 10
- Purine catabolism: 6, 12
- Glutamate metabolism: 5, 7
- Purine metabolism: 5, 7
- Methylglyoxal Metabolism: 5, 6
- Pyrimidine metabolism: 5, 4
- Heme Biosynthesis: 5, 3
- Galactose metabolism: 5, 8
- Hyaluronan metabolism: 5, 7
- Phenylalanine metabolism: 5, 11
- VITAMIN A METABOLISM: 5, 13
- Nucleotide interconversion: 5, 8
- TETRAHYDROBIOPTERIN METABOLISM: 5, 5
- Xenobiotics metabolism: 5, 1
- Glycine, serine and threonine metabolism: 4, 6
- Limonene and pinene degradation: 4, 5
- Glyoxylate and dicarboxylate metabolism: 4, 9
- Histidine metabolism: 4, 12
- Vitamin B6 metabolism: 4, 1
- UREA CYCLE: 4, 2
- Squalene and cholesterol synthesis: 4, 4
- Butanoate metabolism: 3, 9
- R Group Synthesis: 3, 0
- Tyrosine, Tryptophan, and Phenylalanine Metabolism: 3, 3
- CoA Catabolism: 3, 8
- Heparan sulfate degradation: 3, 1
- Glycosphingolipid metabolism: 3, 1
- Membrane Lipid Metabolism: 2, 3
- Aminosugars metabolism: 2, 2
- Heme Degradation: 2, 4
- Taurine and hypotaurine metabolism: 2, 2
- Ascorbate and aldarate metabolism: 2, 3
- Tetrahydrobiopterin: 2, 2
- Glycine and Serine Metabolism: 2, 1
- C5-Branched dibasic acid metabolism: 2, 3
- Anaplerotic Reactions: 2, 3
- Methionine Metabolism: 2, 4
- Vitamin D: 2, 0
- VITAMIN D METABOLISM: 2, 1
- LINOLEATE METABOLISM: 2, 1
- Murein Recycling: 1, 1
- Vitamin B2 metabolism: 1, 4
- Nucleotide Metabolism: 1, 2
- Polyprenyl Metabolism: 1, 0
- Methane metabolism: 1, 1
- Proline Metabolism: 1, 0
- Glyoxylate Metabolism: 1, 1
- Nitrogen metabolism: 1, 10
- Tyr, Phe, Trp Biosynthesis: 1, 1
- CoA Biosynthesis: 1, 1
- Redox Metabolism: 1, 2
- Alternate Carbon and Nitrogen source, Dipeptide Metabolism: 1, 1
- Porphyrin and chlorophyll metabolism: 1, 1
- Transport, Glycosomal: 1, 0
- D-Alanine metabolism: 1, 2